Vitamin B6 metabolism in Corynebacterium sp. HMSC05H05
Subsystem of 1581119.0 (lanl/friendlyNets), a genome-scale metabolic model of Corynebacterium sp. HMSC05H05. It holds 7 reactions and 4 genes.
The model file names no subsystems; reactions are grouped by the subsystem or pathway that their identifiers have in BiGG, VMH, KEGG or MetaCyc, so a group may be only a fragment of its pathway.

1. ATP:pyridoxal 5'-phosphotransferase (rxn00124_c0), EC 2.7.1.35
   Pyridoxal + ATP -> ADP + Pyridoxal phosphate + H+  (cytosol)
   Genes: WP_070473618.1

2. O-Phospho-4-hydroxy-L-threonine phospho-lyase (adding water) (rxn03446_c0), EC 4.2.3.1
   4-(Phosphonooxy)-threonine + H2O -> 4-Hydroxy-L-threonine + Phosphate  (cytosol)
   Genes: WP_070473588.1

3. ATP:pyridoxine 5'-phosphotransferase (rxn01396_c0), EC 2.7.1.-, 2.7.1.35
   Pyridoxol + ATP -> Pyridoxine phosphate + ADP + H+  (cytosol)
   Genes: WP_070473618.1

4. Pyridoxine 5-phosphate:oxygen oxidoreductase (deaminating) (rxn00209_c0), EC 1.4.3.5
   O2 + Pyridoxine phosphate -> Pyridoxal phosphate + H2O2  (cytosol)
   Genes: WP_070475055.1

5. ATP:pyridoxal 5'-phosphotransferase (rxn01807_c0), EC 2.7.1.35
   PM + ATP -> ADP + H+ + Pyridoxamine phosphate  (cytosol)
   Genes: WP_070473618.1

6. Pyridoxamine-5'-phosphate:oxygen oxidoreductase (deaminating) (rxn00208_c0), EC 1.4.3.5
   O2 + Pyridoxamine phosphate + H2O -> Pyridoxal phosphate + H2O2 + NH3  (cytosol)
   Genes: WP_070475055.1

7. Pyridoxal 5-phosphate synthase (rxn05144_c0)
   L-Glutamine + Glyceraldehyde3-phosphate + D-Ribulose5-phosphate -> 3 H2O + Phosphate + Pyridoxal phosphate + L-Glutamate + H+  (cytosol)
   Genes: WP_070473879.1